v1 (niazchebuet/mazie_CH): Tryptophan metabolism (part 2 of 2)
Organism: Zea mays
102 reactions and 81 genes.
The model file names no subsystems; reactions are grouped by the subsystem or pathway that their identifiers have in BiGG, VMH, KEGG or MetaCyc, so a group may be only a fragment of its pathway.

- S-Adenosyl-L-Methionine + Xanthurenic Acid → Adenosyl-Homo-Cys + 8-Methoxykynurenate in the  Mesophyll cytosol. rxn02781, encoded by LOC100279709 or LOC100283446 or LOC100279709 or LOC100284053 or LOC100279709 or AC198353.5_FG004 or LOC100279709 or LOC100274531 or LOC100279709 or LOC100273522 or LOC100283446 or LOC100284053 or LOC100283446 or AC198353.5_FG004 or LOC100283446 or LOC100274531 or LOC100283446 or LOC100273522 or LOC100284053 or AC198353.5_FG004 or LOC100284053 or LOC100274531 or LOC100284053 or LOC100273522 or AC198353.5_FG004 or LOC100274531 or AC198353.5_FG004 or LOC100273522 or LOC100274531 or LOC100273522.
- S-Adenosyl-L-Methionine + Xanthurenic Acid → Adenosyl-Homo-Cys + 8-Methoxykynurenate in the  Mesophyll mitochondria. rxn02781, encoded by LOC100279709 or LOC100283446 or LOC100279709 or LOC100284053 or LOC100279709 or AC198353.5_FG004 or LOC100279709 or LOC100274531 or LOC100279709 or LOC100273522 or LOC100283446 or LOC100284053 or LOC100283446 or AC198353.5_FG004 or LOC100283446 or LOC100274531 or LOC100283446 or LOC100273522 or LOC100284053 or AC198353.5_FG004 or LOC100284053 or LOC100274531 or LOC100284053 or LOC100273522 or AC198353.5_FG004 or LOC100274531 or AC198353.5_FG004 or LOC100273522 or LOC100274531 or LOC100273522.
- S-Adenosyl-L-Methionine + Xanthurenic Acid → Adenosyl-Homo-Cys + 8-Methoxykynurenate in the  Mesophyll plastid. rxn02781, encoded by LOC100279709 or LOC100283446 or LOC100279709 or LOC100284053 or LOC100279709 or AC198353.5_FG004 or LOC100279709 or LOC100274531 or LOC100279709 or LOC100273522 or LOC100283446 or LOC100284053 or LOC100283446 or AC198353.5_FG004 or LOC100283446 or LOC100274531 or LOC100283446 or LOC100273522 or LOC100284053 or AC198353.5_FG004 or LOC100284053 or LOC100274531 or LOC100284053 or LOC100273522 or AC198353.5_FG004 or LOC100274531 or AC198353.5_FG004 or LOC100273522 or LOC100274531 or LOC100273522.
- H2O + Glucobrassicin → Alpha-Glucose + Sulfate + Sulfur + 3-Indoleacetonitrile in the  Bundle sheath cytosol. Thioglucoside glucohydrolase, encoded by LOC100279909 or LOC103648573.
- H2O + Glucobrassicin → Alpha-Glucose + Sulfur + Sulfate + 3-Indoleacetonitrile in the  Bundle sheath mitochondria. Thioglucoside glucohydrolase, encoded by LOC100279909 or LOC103648573.
- H2O + Glucobrassicin → Alpha-Glucose + Sulfate + Sulfur + 3-Indoleacetonitrile in the  Bundle sheath plastid. Thioglucoside glucohydrolase, encoded by LOC100279909 or LOC103648573.
- H2O + Glucobrassicin → Sulfate + Alpha-Glucose + Sulfur + 3-Indoleacetonitrile in the  Bundle Sheath Peroxisome. Thioglucoside glucohydrolase, encoded by LOC100279909 or LOC103648573.
- H2O + Glucobrassicin → Alpha-Glucose + Sulfate + Sulfur + 3-Indoleacetonitrile in the  Mesophyll cytosol. Thioglucoside glucohydrolase, encoded by LOC100279909 or LOC103648573.
- H2O + Glucobrassicin → Alpha-Glucose + Sulfur + Sulfate + 3-Indoleacetonitrile in the  Mesophyll mitochondria. Thioglucoside glucohydrolase, encoded by LOC100279909 or LOC103648573.
- H2O + Glucobrassicin → Alpha-Glucose + 3-Indoleacetonitrile + Sulfur + Sulfate in the  Mesophyll plastid. Thioglucoside glucohydrolase, encoded by LOC100279909 or LOC103648573.
- 2 H2O + 3-Indoleacetonitrile → Ammonia + Indole Acetate Auxin in the  Mesophyll plastid. 3-Indoleacetonitrile aminohydrolase, encoded by LOC100193571 or LOC100283951 or LOC100193571 or LOC100282364 or LOC100193571 or LOC542573 or LOC100193571 or LOC542093 or LOC100283951 or LOC100282364 or LOC100283951 or LOC542573 or LOC100283951 or LOC542093 or LOC100282364 or LOC542573 or LOC100282364 or LOC542093 or LOC542573 or LOC542093 or LOC542573.
- Oxygen + Indole Acetate Auxin ⇌ 2-Formaminobenzoylacetate in the  Mesophyll plastid. rxn02223, encoded by GRMZM2G062056.
- Indole ⇌ Indole Acetate Auxin in the  Mesophyll plastid. R08609, encoded by LOC100191875.
- H2O + 3-Indoleacetonitrile → (Indol-3-Yl)Acetamide in the  Mesophyll plastid. Indole-3-acetamide hydro-lyase, encoded by LOC542573 or LOC542093.
- H2O + (Indol-3-Yl)Acetamide → Ammonia + Indole Acetate Auxin in the  Mesophyll plastid. Indole-3-acetamide amidohydrolase, encoded by GRMZM2G443495 or LOC100273756 or GRMZM2G443495 or LOC100273756 or GRMZM2G443495 or LOC100283862 or GRMZM2G443495 or LOC100281793 or GRMZM2G443495 or LOC100279085 or GRMZM2G443495 or LOC100280064 or GRMZM2G443495 or LOC100273537 or GRMZM2G443495 or LOC100384731 or GRMZM2G443495 or LOC100285985 or LOC100273756 or LOC100273756 or LOC100273756 or LOC100283862 or LOC100273756 or LOC100281793 or LOC100273756 or LOC100279085 or LOC100273756 or LOC100280064 or LOC100273756 or LOC100273537 or LOC100273756 or LOC100384731 or LOC100273756 or LOC100285985 or LOC100273756 or LOC100283862 or LOC100273756 or LOC100281793 or LOC100273756 or LOC100279085 or LOC100273756 or LOC100280064 or LOC100273756 or LOC100273537 or LOC100273756 or LOC100384731 or LOC100273756 or LOC100285985 or LOC100283862 or LOC100281793 or LOC100283862 or LOC100279085 or LOC100283862 or LOC100280064 or LOC100283862 or LOC100273537 or LOC100283862 or LOC100384731 or LOC100283862 or LOC100285985 or LOC100281793 or LOC100279085 or LOC100281793 or LOC100280064 or LOC100281793 or LOC100273537 or LOC100281793 or LOC100384731 or LOC100281793 or LOC100285985 or LOC100279085 or LOC100280064 or LOC100279085 or LOC100273537 or LOC100279085 or LOC100384731 or LOC100279085 or LOC100285985 or LOC100280064 or LOC100273537 or LOC100280064 or LOC100384731 or LOC100280064 or LOC100285985 or LOC100273537 or LOC100384731 or LOC100273537 or LOC100285985 or LOC100384731 or LOC100285985.
- Indole-3-Acetaldehyde Oxime ⇌ H2O + 3-Indoleacetonitrile in the  Mesophyll plastid. 3-Indoleacetaldoxime hydro-lyase, encoded by LOC103635008.
- 3-Hydroxy-L-Kynurenine → CO2 + 3-Hydroxykynurenamine in the  Bundle sheath cytosol. rxn02913, encoded by GRMZM2G042269.
- 3-Hydroxy-L-Kynurenine → CO2 + 3-Hydroxykynurenamine in the  Bundle sheath mitochondria. rxn02913, encoded by GRMZM2G042269.
- 3-Hydroxy-L-Kynurenine → CO2 + 3-Hydroxykynurenamine in the  Bundle sheath plastid. rxn02913, encoded by GRMZM2G042269.
- 3-Hydroxy-L-Kynurenine → CO2 + 3-Hydroxykynurenamine in the  Bundle Sheath Peroxisome. rxn02913, encoded by GRMZM2G042269.
- 3-Hydroxy-L-Kynurenine → CO2 + 3-Hydroxykynurenamine in the  Mesophyll cytosol. rxn02913, encoded by GRMZM2G042269.
- 3-Hydroxy-L-Kynurenine → CO2 + 3-Hydroxykynurenamine in the  Mesophyll mitochondria. rxn02913, encoded by GRMZM2G042269.
- 3-Hydroxy-L-Kynurenine → CO2 + 3-Hydroxykynurenamine in the  Mesophyll plastid. rxn02913, encoded by GRMZM2G042269.
- 2-Amino-3-3-Oxoprop-2-Enyl-But-2-Enedi ⇌ CO2 + 2-Aminomuconate Semialdehyde in the  Bundle sheath cytosol. 2-Amino-3-carboxymuconate semialdehyde carboxy-lyase, encoded by LOC100277718 or LOC103643510.
- 2-Amino-3-3-Oxoprop-2-Enyl-But-2-Enedi ⇌ CO2 + 2-Aminomuconate Semialdehyde in the  Mesophyll cytosol. 2-Amino-3-carboxymuconate semialdehyde carboxy-lyase, encoded by LOC100277718 or LOC103643510.
- H2O + NAD + 5-Hydroxyindole_Acetaldehyde ⇌ H+ + NADH + 5-Hydroxyindole_Acetate in the  Bundle sheath mitochondria. 5-Hydroxyindoleacetaldehyde NAD+ oxidoreductase, encoded by LOC100282748 or rf2 or LOC542567.
- 5-Hydroxyindole_Acetate → 5-Hydroxyindoleacetylglycine in the  Bundle sheath mitochondria. rxn03357, encoded by ACG37110 or ACR38079 or ACG37110 or NP_001148222 or ACR38079 or NP_001148222.
- H2O + NAD + 5-Hydroxyindole_Acetaldehyde ⇌ H+ + NADH + 5-Hydroxyindole_Acetate in the  Mesophyll mitochondria. 5-Hydroxyindoleacetaldehyde NAD+ oxidoreductase, encoded by LOC100282748 or rf2 or LOC542567.
- 5-Hydroxyindole_Acetate → 5-Hydroxyindoleacetylglycine in the  Mesophyll mitochondria. rxn03357, encoded by ACG37110 or ACR38079 or ACG37110 or NP_001148222 or ACR38079 or NP_001148222.
- 5-Hydroxyindole_Acetate → 5-Hydroxyindoleacetylglycine in the  Bundle sheath cytosol. rxn03357, encoded by ACG37110 or ACR38079 or ACG37110 or NP_001148222 or ACR38079 or NP_001148222.
- 5-Hydroxyindole_Acetate → 5-Hydroxyindoleacetylglycine in the  Bundle sheath plastid. rxn03357, encoded by ACG37110 or ACR38079 or ACG37110 or NP_001148222 or ACR38079 or NP_001148222.
- 5-Hydroxyindole_Acetate → 5-Hydroxyindoleacetylglycine in the  Bundle Sheath Peroxisome. rxn03357, encoded by ACG37110 or ACR38079 or ACG37110 or NP_001148222 or ACR38079 or NP_001148222.
- 5-Hydroxyindole_Acetate → 5-Hydroxyindoleacetylglycine in the  Mesophyll cytosol. rxn03357, encoded by ACG37110 or ACR38079 or ACG37110 or NP_001148222 or ACR38079 or NP_001148222.
- 5-Hydroxyindole_Acetate → 5-Hydroxyindoleacetylglycine in the  Mesophyll plastid. rxn03357, encoded by ACG37110 or ACR38079 or ACG37110 or NP_001148222 or ACR38079 or NP_001148222.
- H+ + NADPH + 5-(3'-Carboxy-3'-Oxopropenyl)-4,6-Dihydroxypicolinate → NADP + 5-(3'-Carboxy-3'-Oxopropyl)-4,6-Dihydroxypicolinate in the  Bundle sheath plastid. rxn03361, encoded by LOC100283007 or AC226235.2_FG001 or LOC100283007 or LOC100191179 or LOC100283007 or LOC103650598 or AC226235.2_FG001 or LOC100191179 or AC226235.2_FG001 or LOC103650598 or LOC100191179 or LOC103650598.
- H+ + NADPH + 5-(3'-Carboxy-3'-Oxopropenyl)-4,6-Dihydroxypicolinate → NADP + 5-(3'-Carboxy-3'-Oxopropyl)-4,6-Dihydroxypicolinate in the  Mesophyll plastid. rxn03361, encoded by LOC100283007 or AC226235.2_FG001 or LOC100283007 or LOC100191179 or LOC100283007 or LOC103650598 or AC226235.2_FG001 or LOC100191179 or AC226235.2_FG001 or LOC103650598 or LOC100191179 or LOC103650598.
- 2 H+ + 2 NADPH + 2 Oxygen + L-Tryptophan ⇌ 3 H2O + CO2 + 2 NADP + Indole-3-Acetaldehyde Oxime in the  Bundle sheath mitochondria. L-tryptophan,NADPH oxygen oxidoreductase (N-hydroxylating, decarboxylating), encoded by LOC103646858.
- 2 H+ + 2 NADPH + 2 Oxygen + L-Tryptophan ⇌ 3 H2O + 2 NADP + CO2 + Indole-3-Acetaldehyde Oxime in the  Bundle sheath plastid. L-tryptophan,NADPH oxygen oxidoreductase (N-hydroxylating, decarboxylating), encoded by LOC103646858.
- 2 H+ + 2 NADPH + 2 Oxygen + L-Tryptophan ⇌ 3 H2O + CO2 + 2 NADP + Indole-3-Acetaldehyde Oxime in the  Mesophyll plastid. L-tryptophan,NADPH oxygen oxidoreductase (N-hydroxylating, decarboxylating), encoded by LOC103646858.
- UDP-Glucose + Indolylmethylthiohydroximate ⇌ UDP + Indolylmethyl-Desulfoglucosinolate in the  Bundle sheath cytosol. UDP-glucose N-hydroxy-2-phenylethanethioamide S-beta-D-glucosyltransferase, encoded by LOC100285032 or LOC103641506 or LOC100285032 or LOC100274322 or LOC100285032 or LOC100284183 or LOC100285032 or LOC103646792 or LOC100285032 or LOC103647591 or LOC100285032 or LOC103647592 or LOC100285032 or AC199541.4_FGP004 or LOC100285032 or AC199541.4_FGP007 or LOC100285032 or AC199541.4_FGP001 or LOC100285032 or AC199541.4_FGP002 or LOC100285032 or LOC542250 or LOC103641506 or LOC100274322 or LOC103641506 or LOC100284183 or LOC103641506 or LOC103646792 or LOC103641506 or LOC103647591 or LOC103641506 or LOC103647592 or LOC103641506 or AC199541.4_FGP004 or LOC103641506 or AC199541.4_FGP007 or LOC103641506 or AC199541.4_FGP001 or LOC103641506 or AC199541.4_FGP002 or LOC103641506 or LOC542250 or LOC100274322 or LOC100284183 or LOC100274322 or LOC103646792 or LOC100274322 or LOC103647591 or LOC100274322 or LOC103647592 or LOC100274322 or AC199541.4_FGP004 or LOC100274322 or AC199541.4_FGP007 or LOC100274322 or AC199541.4_FGP001 or LOC100274322 or AC199541.4_FGP002 or LOC100274322 or LOC542250 or LOC100284183 or LOC103646792 or LOC100284183 or LOC103647591 or LOC100284183 or LOC103647592 or LOC100284183 or AC199541.4_FGP004 or LOC100284183 or AC199541.4_FGP007 or LOC100284183 or AC199541.4_FGP001 or LOC100284183 or AC199541.4_FGP002 or LOC100284183 or LOC542250 or LOC103646792 or LOC103647591 or LOC103646792 or LOC103647592 or LOC103646792 or AC199541.4_FGP004 or LOC103646792 or AC199541.4_FGP007 or LOC103646792 or AC199541.4_FGP001 or LOC103646792 or AC199541.4_FGP002 or LOC103646792 or LOC542250 or LOC103647591 or LOC103647592 or LOC103647591 or AC199541.4_FGP004 or LOC103647591 or AC199541.4_FGP007 or LOC103647591 or AC199541.4_FGP001 or LOC103647591 or AC199541.4_FGP002 or LOC103647591 or LOC542250 or LOC103647592 or AC199541.4_FGP004 or LOC103647592 or AC199541.4_FGP007 or LOC103647592 or AC199541.4_FGP001 or LOC103647592 or AC199541.4_FGP002 or LOC103647592 or LOC542250 or AC199541.4_FGP004 or AC199541.4_FGP007 or AC199541.4_FGP004 or AC199541.4_FGP001 or AC199541.4_FGP004 or AC199541.4_FGP002 or AC199541.4_FGP004 or LOC542250 or AC199541.4_FGP007 or AC199541.4_FGP001 or AC199541.4_FGP007 or AC199541.4_FGP002 or AC199541.4_FGP007 or LOC542250 or AC199541.4_FGP001 or AC199541.4_FGP002 or AC199541.4_FGP001 or LOC542250 or AC199541.4_FGP002 or LOC542250.
- UDP-Glucose + Indolylmethylthiohydroximate ⇌ UDP + Indolylmethyl-Desulfoglucosinolate in the  Mesophyll cytosol. UDP-glucose N-hydroxy-2-phenylethanethioamide S-beta-D-glucosyltransferase, encoded by LOC100285032 or LOC103641506 or LOC100285032 or LOC100274322 or LOC100285032 or LOC100284183 or LOC100285032 or LOC103646792 or LOC100285032 or LOC103647591 or LOC100285032 or LOC103647592 or LOC100285032 or AC199541.4_FGP004 or LOC100285032 or AC199541.4_FGP007 or LOC100285032 or AC199541.4_FGP001 or LOC100285032 or AC199541.4_FGP002 or LOC100285032 or LOC542250 or LOC103641506 or LOC100274322 or LOC103641506 or LOC100284183 or LOC103641506 or LOC103646792 or LOC103641506 or LOC103647591 or LOC103641506 or LOC103647592 or LOC103641506 or AC199541.4_FGP004 or LOC103641506 or AC199541.4_FGP007 or LOC103641506 or AC199541.4_FGP001 or LOC103641506 or AC199541.4_FGP002 or LOC103641506 or LOC542250 or LOC100274322 or LOC100284183 or LOC100274322 or LOC103646792 or LOC100274322 or LOC103647591 or LOC100274322 or LOC103647592 or LOC100274322 or AC199541.4_FGP004 or LOC100274322 or AC199541.4_FGP007 or LOC100274322 or AC199541.4_FGP001 or LOC100274322 or AC199541.4_FGP002 or LOC100274322 or LOC542250 or LOC100284183 or LOC103646792 or LOC100284183 or LOC103647591 or LOC100284183 or LOC103647592 or LOC100284183 or AC199541.4_FGP004 or LOC100284183 or AC199541.4_FGP007 or LOC100284183 or AC199541.4_FGP001 or LOC100284183 or AC199541.4_FGP002 or LOC100284183 or LOC542250 or LOC103646792 or LOC103647591 or LOC103646792 or LOC103647592 or LOC103646792 or AC199541.4_FGP004 or LOC103646792 or AC199541.4_FGP007 or LOC103646792 or AC199541.4_FGP001 or LOC103646792 or AC199541.4_FGP002 or LOC103646792 or LOC542250 or LOC103647591 or LOC103647592 or LOC103647591 or AC199541.4_FGP004 or LOC103647591 or AC199541.4_FGP007 or LOC103647591 or AC199541.4_FGP001 or LOC103647591 or AC199541.4_FGP002 or LOC103647591 or LOC542250 or LOC103647592 or AC199541.4_FGP004 or LOC103647592 or AC199541.4_FGP007 or LOC103647592 or AC199541.4_FGP001 or LOC103647592 or AC199541.4_FGP002 or LOC103647592 or LOC542250 or AC199541.4_FGP004 or AC199541.4_FGP007 or AC199541.4_FGP004 or AC199541.4_FGP001 or AC199541.4_FGP004 or AC199541.4_FGP002 or AC199541.4_FGP004 or LOC542250 or AC199541.4_FGP007 or AC199541.4_FGP001 or AC199541.4_FGP007 or AC199541.4_FGP002 or AC199541.4_FGP007 or LOC542250 or AC199541.4_FGP001 or AC199541.4_FGP002 or AC199541.4_FGP001 or LOC542250 or AC199541.4_FGP002 or LOC542250.
- NADPH + Oxygen + Tryptamine → H2O + NADP + N-Hydroxyl-Tryptamine in the  Bundle sheath plastid. tryptamine,NADPH oxygen oxidoreductase (N-hydroxylating), encoded by LOC103646858.
- N-Hydroxyl-Tryptamine → Indole-3-Acetaldehyde Oxime in the  Bundle sheath plastid. N-hydroxyl-tryptamine oxidoreductase, encoded by LOC100191875.
- NADPH + Oxygen + Tryptamine → H2O + NADP + N-Hydroxyl-Tryptamine in the  Mesophyll plastid. tryptamine,NADPH oxygen oxidoreductase (N-hydroxylating), encoded by LOC103646858.
- N-Hydroxyl-Tryptamine → Indole-3-Acetaldehyde Oxime in the  Mesophyll plastid. N-hydroxyl-tryptamine oxidoreductase, encoded by LOC100191875.
- Indole ⇌ Indole Acetate Auxin in the  Bundle sheath plastid. R08609, encoded by LOC100191875.
- Oxygen + Indole Acetate Auxin ⇌ 2-Formaminobenzoylacetate in the  Bundle sheath plastid. rxn02223, encoded by GRMZM2G062056.
- Oxygen + FADH2 + Anthranilate → H2O + FAD + 3-Hydroxy-Anthranilate in the  Mesophyll cytosol. anthranilate,FAD oxygen oxidoreductase (3-hydroxylating), encoded by GRMZM2G059110 or LOC100273329 or GRMZM2G059110 or LOC103647121 or GRMZM2G059110 or LOC100279591 or GRMZM2G059110 or LOC103629010 or GRMZM2G059110 or LOC100279973 or GRMZM2G059110 or LOC100272491 or GRMZM2G059110 or GRMZM2G341723 or GRMZM2G059110 or LOC103649794 or GRMZM2G059110 or AC211891.4_FGP003 or LOC100273329 or LOC103647121 or LOC100273329 or LOC100279591 or LOC100273329 or LOC103629010 or LOC100273329 or LOC100279973 or LOC100273329 or LOC100272491 or LOC100273329 or GRMZM2G341723 or LOC100273329 or LOC103649794 or LOC100273329 or AC211891.4_FGP003 or LOC103647121 or LOC100279591 or LOC103647121 or LOC103629010 or LOC103647121 or LOC100279973 or LOC103647121 or LOC100272491 or LOC103647121 or GRMZM2G341723 or LOC103647121 or LOC103649794 or LOC103647121 or AC211891.4_FGP003 or LOC100279591 or LOC103629010 or LOC100279591 or LOC100279973 or LOC100279591 or LOC100272491 or LOC100279591 or GRMZM2G341723 or LOC100279591 or LOC103649794 or LOC100279591 or AC211891.4_FGP003 or LOC103629010 or LOC100279973 or LOC103629010 or LOC100272491 or LOC103629010 or GRMZM2G341723 or LOC103629010 or LOC103649794 or LOC103629010 or AC211891.4_FGP003 or LOC100279973 or LOC100272491 or LOC100279973 or GRMZM2G341723 or LOC100279973 or LOC103649794 or LOC100279973 or AC211891.4_FGP003 or LOC100272491 or GRMZM2G341723 or LOC100272491 or LOC103649794 or LOC100272491 or AC211891.4_FGP003 or GRMZM2G341723 or LOC103649794 or GRMZM2G341723 or AC211891.4_FGP003 or LOC103649794 or AC211891.4_FGP003.
- S-Adenosyl-L-Methionine + 3-Hydroxy-Anthranilate → Adenosyl-Homo-Cys + 3-Methoxyanthranilate in the  Mesophyll cytosol. 3-Hydroxyanthranilate O-methyltransferase, encoded by LOC100279709 or LOC100283446 or LOC100279709 or LOC100284053 or LOC100279709 or AC198353.5_FG004 or LOC100279709 or LOC100274531 or LOC100279709 or LOC100273522 or LOC100279709 or LOC100383639 or LOC100283446 or LOC100284053 or LOC100283446 or AC198353.5_FG004 or LOC100283446 or LOC100274531 or LOC100283446 or LOC100273522 or LOC100283446 or LOC100383639 or LOC100284053 or AC198353.5_FG004 or LOC100284053 or LOC100274531 or LOC100284053 or LOC100273522 or LOC100284053 or LOC100383639 or AC198353.5_FG004 or LOC100274531 or AC198353.5_FG004 or LOC100273522 or AC198353.5_FG004 or LOC100383639 or LOC100274531 or LOC100273522 or LOC100274531 or LOC100383639 or LOC100273522 or LOC100383639.
- Pyruvate + L-Tryptophan → L-Alanine + Indole_Pyruvate in the  Bundle sheath cytosol. L-tryptophan pyruvate aminotransferase, no gene assigned.
- Pyruvate + L-Tryptophan → L-Alanine + Indole_Pyruvate in the  Mesophyll cytosol. L-tryptophan pyruvate aminotransferase, no gene assigned.